Pathway: 2-Oxocarboxylic acid metabolism - Lactococcus sp. NH2-7C
KEGG pathway lacn01210
Organism: Lactococcus sp. NH2-7C (Prokaryotes > Bacteria > Bacilli > Lactococcus)
The steps and any description are KEGG's general ones. This genome's genes are matched to them by orthology.
Only part of this genome's gene assignments is listed here.
Class: Pathway map

2-Oxocarboxylic acids, also called 2-oxo acids and alpha-keto acids, are the most elementary set of metabolites that includes pyruvate (2-oxopropanoate), 2-oxobutanoate, oxaloacetate (2-oxosuccinate) and 2-oxoglutarate. This diagram illustrates the architecture of chain extension and modification reaction modules for 2-oxocarboxylic acids. The chain extension module RM001 is a tricarboxylic pathway where acetyl-CoA derived carbon is used to extend the chain length by one. The chain modification modules RM002 (including RM032) and RM033, together with a reductive amination step (RC00006 or RC00036), generate basic and branched-chain amino acids, respectively. The modification module RM030 is used in the biosynthesis of glucosinolates, a class of plant secondary metabolites, for conversion to oxime followed by addition of thio-glucose moiety. Furthermore, the chain extension from 2-oxoadipate to 2-oxosuberate is followed by coenzyme B biosynthesis in methonogenic archaea.

Valine/isoleucine biosynthesis, pyruvate => valine / 2-oxobutanoate => isoleucine (module M00019, complete in this genome)
1. Pyruvate => (S)-2-Acetolactate. (S)-2-Acetolactate + CO2 <=> 2 Pyruvate (R00226, EC 2.2.1.6). Catalysed by acetolactate synthase I/III small subunit: ilvN (QJV49_00910).
2. (S)-2-Acetolactate <=> 3-Hydroxy-3-methyl-2-oxobutanoic acid (R05071, EC 1.1.1.86). Catalysed by ketol-acid reductoisomerase: ilvC (QJV49_00915).
3. 3-Hydroxy-3-methyl-2-oxobutanoic acid => (R)-2,3-Dihydroxy-3-methylbutanoate. (R)-2,3-Dihydroxy-3-methylbutanoate + NADP+ <=> 3-Hydroxy-3-methyl-2-oxobutanoic acid + NADPH + H+ (R04440, EC 1.1.1.86). Catalysed by ketol-acid reductoisomerase: ilvC.
Alternative to steps 2-3: (S)-2-Acetolactate => (R)-2,3-Dihydroxy-3-methylbutanoate. (R)-2,3-Dihydroxy-3-methylbutanoate + NADP+ <=> (S)-2-Acetolactate + NADPH + H+ (R04439, EC 1.1.1.86). Catalysed by ketol-acid reductoisomerase: ilvC.
4. (R)-2,3-Dihydroxy-3-methylbutanoate => 3-Methyl-2-oxobutanoic acid. (R)-2,3-Dihydroxy-3-methylbutanoate <=> 3-Methyl-2-oxobutanoic acid + H2O (R04441, EC 4.2.1.9). Catalysed by dihydroxy-acid dehydratase: ilvD (QJV49_00900).
5. 3-Methyl-2-oxobutanoic acid <=> L-Valine. L-Valine + 2-Oxoglutarate <=> 3-Methyl-2-oxobutanoic acid + L-Glutamate (R01214, EC 2.6.1.42). Catalysed by branched-chain amino acid aminotransferase: QJV49_01220.
6. New starting compound: 2-Oxobutanoate => (S)-2-Aceto-2-hydroxybutanoate. Pyruvate + 2-Oxobutanoate <=> (S)-2-Aceto-2-hydroxybutanoate + CO2 (R08648, EC 2.2.1.6). Catalysed by acetolactate synthase I/III small subunit: ilvN.
7. (S)-2-Aceto-2-hydroxybutanoate <=> (R)-3-Hydroxy-3-methyl-2-oxopentanoate (R05069, EC 1.1.1.86). Catalysed by ketol-acid reductoisomerase: ilvC.
8. (R)-3-Hydroxy-3-methyl-2-oxopentanoate => (R)-2,3-Dihydroxy-3-methylpentanoate. (R)-2,3-Dihydroxy-3-methylpentanoate + NADP+ <=> (R)-3-Hydroxy-3-methyl-2-oxopentanoate + NADPH + H+ (R05068, EC 1.1.1.86). Catalysed by ketol-acid reductoisomerase: ilvC.
9. (R)-2,3-Dihydroxy-3-methylpentanoate => (S)-3-Methyl-2-oxopentanoic acid. (R)-2,3-Dihydroxy-3-methylpentanoate <=> (S)-3-Methyl-2-oxopentanoic acid + H2O (R05070, EC 4.2.1.9). Catalysed by dihydroxy-acid dehydratase: ilvD.
10. (S)-3-Methyl-2-oxopentanoic acid <=> L-Isoleucine. L-Isoleucine + 2-Oxoglutarate <=> (S)-3-Methyl-2-oxopentanoic acid + L-Glutamate (R02199, EC 2.6.1.42). Catalysed by branched-chain amino acid aminotransferase: QJV49_01220.

Citrate cycle, first carbon oxidation, oxaloacetate => 2-oxoglutarate (module M00010, complete in this genome)
1. Oxaloacetate + Acetyl-CoA => Citrate. Reaction R00351.
2. Citrate => Isocitrate. Citrate <=> cis-Aconitate + H2O (R01325, EC 4.2.1.3). Catalysed by aconitate hydratase A / 2-methylisocitrate dehydratase: acnA (QJV49_10765). Then: Isocitrate <=> cis-Aconitate + H2O (R01900, EC 4.2.1.3). Catalysed by aconitate hydratase A / 2-methylisocitrate dehydratase: acnA. Alternatively: Citrate <=> Isocitrate (R01324, EC 4.2.1.3). Catalysed by aconitate hydratase A / 2-methylisocitrate dehydratase: acnA.
3. Isocitrate => 2-Oxoglutarate. Isocitrate + NADP+ <=> Oxalosuccinate + NADPH + H+ (R01899, EC 1.1.1.42). Catalysed by isocitrate dehydrogenase: icd (QJV49_10770). Then: Oxalosuccinate <=> 2-Oxoglutarate + CO2 (R00268, EC 1.1.1.42). Catalysed by isocitrate dehydrogenase: icd. Alternatively: Isocitrate + NADP+ <=> 2-Oxoglutarate + CO2 + NADPH + H+ (R00267, EC 1.1.1.42). Catalysed by isocitrate dehydrogenase: icd.

Leucine biosynthesis, 2-oxoisovalerate => 2-oxoisocaproate (module M00432, complete in this genome)
1. 3-Methyl-2-oxobutanoic acid + Acetyl-CoA => alpha-Isopropylmalate. Reaction R01213.
2. alpha-Isopropylmalate => (2R,3S)-3-Isopropylmalate. alpha-Isopropylmalate <=> 2-Isopropylmaleate + H2O (R03968, EC 4.2.1.33). Catalysed by 3-isopropylmalate/(R)-2-methylmalate dehydratase large subunit: leuC (QJV49_00885); 3-isopropylmalate/(R)-2-methylmalate dehydratase small subunit: leuD (QJV49_00890). Then: (2R,3S)-3-Isopropylmalate <=> 2-Isopropylmaleate + H2O (R04001, EC 4.2.1.33). Catalysed by 3-isopropylmalate/(R)-2-methylmalate dehydratase large subunit: leuC; 3-isopropylmalate/(R)-2-methylmalate dehydratase small subunit: leuD.
3. (2R,3S)-3-Isopropylmalate => 4-Methyl-2-oxopentanoate. (2R,3S)-3-Isopropylmalate + NAD+ <=> (2S)-2-Isopropyl-3-oxosuccinate + NADH + H+ (R04426, EC 1.1.1.85). Catalysed by 3-isopropylmalate dehydrogenase: leuB (QJV49_00880). Then: 4-Methyl-2-oxopentanoate + CO2 <=> (2S)-2-Isopropyl-3-oxosuccinate (R01652). Non-enzymatic.

Pyruvate oxidation, pyruvate => acetyl-CoA (module M00307, complete in this genome)
1. Pyruvate + Thiamin diphosphate => 2-(alpha-Hydroxyethyl)thiamine diphosphate. Pyruvate + Thiamin diphosphate <=> 2-(alpha-Hydroxyethyl)thiamine diphosphate + CO2 (R00014, EC 2.2.1.6). Catalysed by acetolactate synthase I/III small subunit: ilvN.
2. 2-(alpha-Hydroxyethyl)thiamine diphosphate + Enzyme N6-(lipoyl)lysine => [Dihydrolipoyllysine-residue acetyltransferase] S-acetyldihydrolipoyllysine + Thiamin diphosphate. Reaction R03270.
3. [Dihydrolipoyllysine-residue acetyltransferase] S-acetyldihydrolipoyllysine => Acetyl-CoA + Enzyme N6-(dihydrolipoyl)lysine. Reaction R02569.
Alternative to steps 1-3: Pyruvate => Acetyl-CoA. Pyruvate + CoA + NAD+ <=> Acetyl-CoA + CO2 + NADH + H+ (R00209, EC 1.2.1.104). Catalysed by dihydrolipoyl dehydrogenase: lpdA (QJV49_07565). Alternatively: 2 Reduced ferredoxin + Acetyl-CoA + CO2 + 2 H+ <=> 2 Oxidized ferredoxin + Pyruvate + CoA (R01196, EC 1.2.7.1). Catalysed by pyruvate-ferredoxin/flavodoxin oxidoreductase: nifJ (QJV49_09855). Alternatively: Pyruvate + CoA + Oxidized flavodoxin <=> Acetyl-CoA + CO2 + Reduced flavodoxin (R10866, EC 1.2.8.1). Catalysed by pyruvate-ferredoxin/flavodoxin oxidoreductase: nifJ.
4. Enzyme N6-(dihydrolipoyl)lysine => Enzyme N6-(lipoyl)lysine. Enzyme N6-(dihydrolipoyl)lysine + NAD+ <=> Enzyme N6-(lipoyl)lysine + NADH + H+ (R07618, EC 1.8.1.4). Catalysed by dihydrolipoyl dehydrogenase: lpdA.

Isoleucine biosynthesis, pyruvate => 2-oxobutanoate (module M00535, partly present)
1. Pyruvate => (R)-2-Methylmalate. Reaction R07399.
2. (R)-2-Methylmalate => 2-Methylmaleate. (R)-2-Methylmalate <=> 2-Methylmaleate + H2O (R03896, EC 4.2.1.35). Catalysed by 3-isopropylmalate/(R)-2-methylmalate dehydratase large subunit: leuC; 3-isopropylmalate/(R)-2-methylmalate dehydratase small subunit: leuD.
3. 2-Methylmaleate => D-erythro-3-Methylmalate. 2-Methylmaleate + H2O <=> D-erythro-3-Methylmalate (R03898, EC 4.2.1.35). Catalysed by 3-isopropylmalate/(R)-2-methylmalate dehydratase large subunit: leuC; 3-isopropylmalate/(R)-2-methylmalate dehydratase small subunit: leuD.
4. D-erythro-3-Methylmalate => 2-Oxobutanoate. 2-Oxobutanoate + CO2 + NADH + H+ <=> D-erythro-3-Methylmalate + NAD+ (R00994, EC 1.1.1.85). Catalysed by 3-isopropylmalate dehydrogenase: leuB.

Further reactions
N-Acetyl-L-glutamate => N-Acetyl-L-glutamate 5-phosphate. ATP + N-Acetyl-L-glutamate <=> ADP + N-Acetyl-L-glutamate 5-phosphate (R02649, EC 2.7.2.8). Catalysed by acetylglutamate kinase: argB (QJV49_11690).
N-Acetyl-L-glutamate 5-phosphate => N-Acetyl-L-glutamate 5-semialdehyde. N-Acetyl-L-glutamate 5-semialdehyde + Orthophosphate + NADP+ <=> N-Acetyl-L-glutamate 5-phosphate + NADPH + H+ (R03443, EC 1.2.1.38). Catalysed by N-acetyl-gamma-glutamyl-phosphate reductase: argC (QJV49_11675).
2-Oxoglutarate => Succinyl-CoA. 2-Oxoglutarate + CoA + NAD+ <=> Succinyl-CoA + CO2 + NADH + H+ (R08549, EC 1.2.1.105). Catalysed by dihydrolipoyl dehydrogenase: lpdA.
2-Oxoadipate => Glutaryl-CoA. 2-Oxoadipate + CoA + NAD+ <=> Glutaryl-CoA + CO2 + NADH + H+ (R01933, EC 1.2.1.-). Catalysed by dihydrolipoyl dehydrogenase: lpdA.
3-Methyl-2-oxobutanoic acid => 2-Methylpropanoyl-CoA. 3-Methyl-2-oxobutanoic acid + CoA + NAD+ <=> 2-Methylpropanoyl-CoA + CO2 + NADH + H+ (R01210, EC 1.2.1.25). Catalysed by dihydrolipoyl dehydrogenase: lpdA.
2-Oxobutanoate <=> (S)-2-Aminobutanoate. (S)-2-Aminobutanoate + 2-Oxoglutarate <=> 2-Oxobutanoate + L-Glutamate (R10991, EC 2.6.1.42). Catalysed by branched-chain amino acid aminotransferase: QJV49_01220.
(S)-3-Methyl-2-oxopentanoic acid => (S)-2-Methylbutanoyl-CoA. (S)-3-Methyl-2-oxopentanoic acid + CoA + NAD+ <=> (S)-2-Methylbutanoyl-CoA + CO2 + NADH + H+ (R03171, EC 1.2.1.25). Catalysed by dihydrolipoyl dehydrogenase: lpdA.
alpha-Isopropylmalate => (2R,3S)-3-Isopropylmalate. (2R,3S)-3-Isopropylmalate <=> alpha-Isopropylmalate (R10170, EC 4.2.1.33). Catalysed by 3-isopropylmalate/(R)-2-methylmalate dehydratase large subunit: leuC; 3-isopropylmalate/(R)-2-methylmalate dehydratase small subunit: leuD.
(2R,3S)-3-Isopropylmalate => 4-Methyl-2-oxopentanoate. (2R,3S)-3-Isopropylmalate + NAD+ <=> 4-Methyl-2-oxopentanoate + CO2 + NADH + H+ (R10052, EC 1.1.1.85). Catalysed by 3-isopropylmalate dehydrogenase: leuB.
4-Methyl-2-oxopentanoate <=> L-Leucine. L-Leucine + 2-Oxoglutarate <=> 4-Methyl-2-oxopentanoate + L-Glutamate (R01090, EC 2.6.1.42). Catalysed by branched-chain amino acid aminotransferase: QJV49_01220.
4-Methyl-2-oxopentanoate => 3-Methylbutanoyl-CoA. 4-Methyl-2-oxopentanoate + CoA + NAD+ <=> 3-Methylbutanoyl-CoA + CO2 + NADH + H+ (R01651, EC 1.2.1.25). Catalysed by dihydrolipoyl dehydrogenase: lpdA.
2-(2'-Methylthio)ethylmalic acid <=> 3-(2'-Methylthio)ethylmalic acid (R08620, EC 4.2.1.170). Catalysed by 3-isopropylmalate/(R)-2-methylmalate dehydratase large subunit: leuC.
Links 2-Oxo-5-methylthiopentanoic acid and Homomethionine. 2-Oxo-5-methylthiopentanoic acid + L-Amino acid <=> Homomethionine + 2-Oxo acid (R08622, EC 2.6.1.-). Catalysed by branched-chain amino acid aminotransferase: QJV49_01220.
2-(3'-Methylthio)propylmalic acid <=> 3-(3'-Methylthio)propylmalic acid (R08624, EC 4.2.1.170). Catalysed by 3-isopropylmalate/(R)-2-methylmalate dehydratase large subunit: leuC.
Links 2-Oxo-6-methylthiohexanoic acid and Dihomomethionine. 2-Oxo-6-methylthiohexanoic acid + L-Amino acid <=> Dihomomethionine + 2-Oxo acid (R08626, EC 2.6.1.-). Catalysed by branched-chain amino acid aminotransferase: QJV49_01220.
2-(4'-Methylthio)butylmalic acid <=> 3-(4'-Methylthio)butylmalic acid (R08628, EC 4.2.1.170). Catalysed by 3-isopropylmalate/(R)-2-methylmalate dehydratase large subunit: leuC.
2-(5'-Methylthio)pentylmalic acid <=> 3-(5'-Methylthio)pentylmalic acid (R08634, EC 4.2.1.170). Catalysed by 3-isopropylmalate/(R)-2-methylmalate dehydratase large subunit: leuC.
2-(6'-Methylthio)hexylmalic acid <=> 3-(6'-Methylthio)hexylmalic acid (R08641, EC 4.2.1.170). Catalysed by 3-isopropylmalate/(R)-2-methylmalate dehydratase large subunit: leuC.
2-(7'-Methylthio)heptylmalic acid <=> 3-(7'-Methylthio)heptylmalic acid (R08645, EC 4.2.1.170). Catalysed by 3-isopropylmalate/(R)-2-methylmalate dehydratase large subunit: leuC.

Modules complete in this genome
Valine/isoleucine biosynthesis, pyruvate => valine / 2-oxobutanoate => isoleucine (M00019)
Ornithine biosynthesis, glutamate => ornithine (M00028)
Citrate cycle, first carbon oxidation, oxaloacetate => 2-oxoglutarate (M00010)
Leucine biosynthesis, 2-oxoisovalerate => 2-oxoisocaproate (M00432)
Pyruvate oxidation, pyruvate => acetyl-CoA (M00307)
